reduced_model_S37 (LewisLabUCSD/iCHO3K): VITAMIN B6 METABOLISM
Organism: an organism or community that the file does not name
10 reactions and 5 genes.

1. hypothetical enyme, EC 3.1.3.74
   h2o + pyridoxamine 5'-phosphate => phosphate + pyridoxamine  (cytosol)
   Genes: Phospho2 or Pdxp

2. pyridoxamine kinase, EC 2.7.1.35
   atp c10h12n5o13p3 + pyridoxamine => H+ + adp c10h12n5o10p2 + pyridoxamine 5'-phosphate  (cytosol)
   Genes: Pdxk or LOC100751202

3. pyridoxamine 5'-phosphate oxidase
   h2o + o2 + pyridoxamine 5'-phosphate <=> ammonium + hydrogen peroxide + pyridoxal 5'-phosphate  (cytosol)
   Genes: Pnpo

4. pyridoxine 5'-phosphate oxidase
   o2 + pyridoxine 5'-phosphate <=> hydrogen peroxide + pyridoxal 5'-phosphate  (cytosol)
   Genes: Pnpo

5. Pyridoxal 5-phosphate phosphatase, EC 3.1.3.74
   h2o + pyridoxal 5'-phosphate => phosphate + pyridoxal  (cytosol)
   Genes: Phospho2 or Pdxp

6. pyridoxal kinase, EC 2.7.1.35
   atp c10h12n5o13p3 + pyridoxal => H+ + adp c10h12n5o10p2 + pyridoxal 5'-phosphate  (cytosol)
   Genes: Pdxk or LOC100751202

7. 4-Methyl-2-oxopentanoate:lipoamide oxidoreductase(decarboxylating and acceptor-2-methylpropanoylating)
   h2o + o2 + pyridoxamine => ammonium + hydrogen peroxide + pyridoxal  (cytosol)
   Genes: Pnpo

8. Pyridoxine 5-phosphate phosphatase, EC 3.1.3.74
   h2o + pyridoxine 5'-phosphate => phosphate + pyridoxine  (cytosol)
   Genes: Phospho2 or Pdxp

9. pyridoxine kinase, EC 2.7.1.35
   atp c10h12n5o13p3 + pyridoxine => H+ + adp c10h12n5o10p2 + pyridoxine 5'-phosphate  (cytosol)
   Genes: Pdxk or LOC100751202

10. pyridoxine oxidase
   o2 + pyridoxine => hydrogen peroxide + pyridoxal  (cytosol)
   Genes: Pnpo